A KEGG organism pathway
Organism: Leisingera sp. NJS201 (Prokaryotes > Bacteria > Alphaproteobacteria > Leisingera)
Derived from the reference map by orthology, which does not show that the pathway is active here.

[Reaction sequence 1]
1. L-Glutamate => L-Glutamyl 5-phosphate. ATP + L-Glutamate <=> ADP + L-Glutamyl 5-phosphate (R00239, EC 2.7.2.11). Catalysed by glutamate 5-kinase: ETW23_09820.
2. L-Glutamyl 5-phosphate => L-Glutamate 5-semialdehyde. L-Glutamate 5-semialdehyde + Orthophosphate + NADP+ <=> L-Glutamyl 5-phosphate + NADPH + H+ (R03313, EC 1.2.1.41). Catalysed by glutamate-5-semialdehyde dehydrogenase: ETW23_09825.
3. L-Glutamate 5-semialdehyde <=> (S)-1-Pyrroline-5-carboxylate. L-Glutamate 5-semialdehyde <=> (S)-1-Pyrroline-5-carboxylate + H2O (R03314). Non-enzymatic.
4. (S)-1-Pyrroline-5-carboxylate <=> L-Proline. L-Proline + NADP+ <=> (S)-1-Pyrroline-5-carboxylate + NADPH + H+ (R01251, EC 1.5.1.2). Catalysed by pyrroline-5-carboxylate reductase: ETW23_13530, ETW23_17220, proC (ETW23_18820).

[Reaction sequence 2]
1. L-Arginine => L-Ornithine. L-Arginine + H2O <=> L-Ornithine + Urea (R00551, EC 3.5.3.1). Catalysed by arginase: rocF (ETW23_09650).
2. L-Ornithine => Putrescine. L-Ornithine <=> Putrescine + CO2 (R00670, EC 4.1.1.17). Catalysed by ornithine decarboxylase: ETW23_11910.

[Reaction sequence 3]
1. L-Proline => (S)-1-Pyrroline-5-carboxylate. L-Proline + Quinone <=> (S)-1-Pyrroline-5-carboxylate + Hydroquinone (R01253, EC 1.5.5.2). Catalysed by RHH-type transcriptional regulator, proline utilization regulon repressor / proline dehydrogenase / delta 1-pyrroline-5-carboxylate dehydrogenase: putA (ETW23_11855).
2. (S)-1-Pyrroline-5-carboxylate <=> L-Glutamate 5-semialdehyde. L-Glutamate 5-semialdehyde <=> (S)-1-Pyrroline-5-carboxylate + H2O (R03314). Non-enzymatic.
3. L-Glutamate 5-semialdehyde => L-Glutamate. L-Glutamate 5-semialdehyde + NADP+ + H2O <=> L-Glutamate + NADPH + H+ (R13148, EC 1.2.1.88). Catalysed by RHH-type transcriptional regulator, proline utilization regulon repressor / proline dehydrogenase / delta 1-pyrroline-5-carboxylate dehydrogenase: putA.

[Reaction sequence 4 (genes listed for only part of it)]
1. L-Arginine => Agmatine. Reaction R00566. No gene is listed for this step.
2. Agmatine => Putrescine. Agmatine + H2O <=> Putrescine + Urea (R01157, EC 3.5.3.11). Catalysed by agmatinase: speB (ETW23_22795), speB (ETW23_11500), speB (ETW23_22955).
3. New starting compound: S-Adenosyl-L-methionine => S-Adenosylmethioninamine. S-Adenosyl-L-methionine + H+ <=> S-Adenosylmethioninamine + CO2 (R00178, EC 4.1.1.50). Catalysed by S-adenosylmethionine decarboxylase: speD (ETW23_08865).
4. S-Adenosylmethioninamine + Putrescine => Spermidine. S-Adenosylmethioninamine + Putrescine <=> 5'-Methylthioadenosine + Spermidine (R01920, EC 2.5.1.16). Catalysed by spermidine synthase: ETW23_02485, ETW23_08860.

[Reaction sequence 5 (genes listed for only part of it)]
1. Putrescine => gamma-L-Glutamylputrescine. Reaction R07414. No gene is listed for this step.
2. gamma-L-Glutamylputrescine => gamma-Glutamyl-gamma-aminobutyraldehyde. gamma-L-Glutamylputrescine + H2O + Oxygen <=> gamma-Glutamyl-gamma-aminobutyraldehyde + Ammonia + Hydrogen peroxide (R07415, EC 1.4.3.-). Catalysed by gamma-glutamylputrescine oxidase: ETW23_11995.
3. gamma-Glutamyl-gamma-aminobutyraldehyde => 4-(L-gamma-Glutamylamino)butanoate. gamma-Glutamyl-gamma-aminobutyraldehyde + NAD+ + H2O <=> 4-(L-gamma-Glutamylamino)butanoate + NADH + H+ (R07417, EC 1.2.1.99). Catalysed by 4-(gamma-glutamylamino)butanal dehydrogenase: ETW23_22560, ETW23_23180, ETW23_15770. Alternatively: gamma-Glutamyl-gamma-aminobutyraldehyde + NADP+ + H2O <=> 4-(L-gamma-Glutamylamino)butanoate + NADPH + H+ (R07418, EC 1.2.1.99). Catalysed by 4-(gamma-glutamylamino)butanal dehydrogenase: ETW23_22560, ETW23_23180, ETW23_15770.
4. 4-(L-gamma-Glutamylamino)butanoate => 4-Aminobutanoate. Reaction R07419. No gene is listed for this step.

[Further reactions]
* N4-Acetylaminobutanal => 4-Acetamidobutanoate. N4-Acetylaminobutanal + NAD+ + H2O <=> 4-Acetamidobutanoate + NADH + H+ (R05050, EC 1.2.1.3). Catalysed by aldehyde dehydrogenase (NAD+): ETW23_19150, ETW23_19200, ETW23_21270, ETW23_22675, ETW23_15515, ETW23_22590.
* (S)-1-Pyrroline-5-carboxylate <=> L-Proline. L-Proline + NAD+ <=> (S)-1-Pyrroline-5-carboxylate + NADH + H+ (R01248, EC 1.5.1.2). Catalysed by pyrroline-5-carboxylate reductase: ETW23_13530, ETW23_17220, proC.
* 4-Guanidinobutanamide => 4-Guanidinobutanoate. 4-Guanidinobutanamide + H2O <=> 4-Guanidinobutanoate + Ammonia (R03180, EC 3.5.1.4). Catalysed by amidase: ETW23_06125.
* 4-Guanidinobutanoate <=> 4-Aminobutanoate. 4-Guanidinobutanoate + H2O <=> 4-Aminobutanoate + Urea (R01990, EC 3.5.3.7). Catalysed by guanidinobutyrase: speB (ETW23_11495).
* Octopine => L-Arginine. Octopine + H2O + Acceptor <=> L-Arginine + Pyruvate + Reduced acceptor (R12707). Catalysed by octopine oxidase subunit A: ETW23_23350; octopine oxidase subunit B: ETW23_23340.
* L-Arginine => 5-Guanidino-2-oxopentanoate. L-Arginine + Pyruvate <=> 5-Guanidino-2-oxopentanoate + L-Alanine (R08197, EC 2.6.1.84). Catalysed by arginine:pyruvate transaminase: ETW23_15010.
* Agmatine => N-Carbamoylputrescine. Agmatine + H2O <=> N-Carbamoylputrescine + Ammonia (R01416, EC 3.5.3.12). Catalysed by agmatine deiminase: ETW23_17550, ETW23_17555, ETW23_17595.
* 4-Aminobutyraldehyde => 4-Aminobutanoate. 4-Aminobutyraldehyde + NADP+ + H2O <=> 4-Aminobutanoate + NADPH + H+ (R01986, EC 1.2.1.3). Catalysed by aldehyde dehydrogenase (NAD+): ETW23_19150, ETW23_19200, ETW23_21270, ETW23_22675, ETW23_15515, ETW23_22590.
* 4-Aminobutyraldehyde => 4-Aminobutanoate. 4-Aminobutyraldehyde + NAD+ + H2O <=> 4-Aminobutanoate + NADH + H+ (R02549, EC 1.2.1.3). Catalysed by aldehyde dehydrogenase (NAD+): ETW23_19150, ETW23_19200, ETW23_21270, ETW23_22675, ETW23_15515, ETW23_22590.
* Putrescine => 4-Aminobutyraldehyde. Putrescine + Pyruvate <=> 4-Aminobutyraldehyde + L-Alanine (R08714, EC 2.6.1.113). Catalysed by putrescine---pyruvate transaminase: ETW23_19525.
* Creatine => Urea + Sarcosine. Creatine + H2O <=> Sarcosine + Urea (R01566, EC 3.5.3.3). Catalysed by creatinase: ETW23_02000.
* Creatinine <=> Creatine. Creatinine + H2O <=> Creatine (R01884, EC 3.5.2.10). Catalysed by creatinine amidohydrolase: ETW23_15240, ETW23_23060.
* Creatinine => N-Methylhydantoin. Creatinine + H2O <=> N-Methylhydantoin + Ammonia (R02922, EC 3.5.4.21). Catalysed by cytosine/creatinine deaminase: ETW23_12225.
* N-Methylhydantoin <=> N-Carbamoylsarcosine. ATP + N-Methylhydantoin + 2 H2O <=> ADP + Orthophosphate + N-Carbamoylsarcosine (R03187, EC 3.5.2.14). Catalysed by N-methylhydantoinase A: ETW23_22680; N-methylhydantoinase B: ETW23_22685.
* L-Glutamate 5-semialdehyde => L-Glutamate. L-Glutamate 5-semialdehyde + NAD+ + H2O <=> L-Glutamate + NADH + H+ (R00245, EC 1.2.1.88). Catalysed by RHH-type transcriptional regulator, proline utilization regulon repressor / proline dehydrogenase / delta 1-pyrroline-5-carboxylate dehydrogenase: putA.
* (S)-1-Pyrroline-5-carboxylate => L-Glutamate. (S)-1-Pyrroline-5-carboxylate + NAD+ + 2 H2O <=> L-Glutamate + NADH + H+ (R00707, EC 1.2.1.88). Catalysed by RHH-type transcriptional regulator, proline utilization regulon repressor / proline dehydrogenase / delta 1-pyrroline-5-carboxylate dehydrogenase: putA.
* L-1-Pyrroline-3-hydroxy-5-carboxylate => Hydroxyproline. Hydroxyproline + NAD+ <=> L-1-Pyrroline-3-hydroxy-5-carboxylate + NADH + H+ (R03291, EC 1.5.1.2). Catalysed by pyrroline-5-carboxylate reductase: ETW23_13530, ETW23_17220, proC.
* L-1-Pyrroline-3-hydroxy-5-carboxylate => Hydroxyproline. Hydroxyproline + NADP+ <=> L-1-Pyrroline-3-hydroxy-5-carboxylate + NADPH + H+ (R03293, EC 1.5.1.2). Catalysed by pyrroline-5-carboxylate reductase: ETW23_13530, ETW23_17220, proC.
* L-4-Hydroxyglutamate semialdehyde => L-erythro-4-Hydroxyglutamate. L-erythro-4-Hydroxyglutamate + NADH + H+ <=> L-4-Hydroxyglutamate semialdehyde + NAD+ + H2O (R05051, EC 1.2.1.88). Catalysed by RHH-type transcriptional regulator, proline utilization regulon repressor / proline dehydrogenase / delta 1-pyrroline-5-carboxylate dehydrogenase: putA.
* L-erythro-4-Hydroxyglutamate => (4R)-4-Hydroxy-2-oxoglutarate. L-erythro-4-Hydroxyglutamate + 2-Oxoglutarate <=> (4R)-4-Hydroxy-2-oxoglutarate + L-Glutamate (R05052, EC 2.6.1.1). Catalysed by aspartate aminotransferase: ETW23_12200, ETW23_23680; aspartate aminotransferase: ETW23_02145.
* L-erythro-4-Hydroxyglutamate => (4R)-4-Hydroxy-2-oxoglutarate. D-Aspartate + (4R)-4-Hydroxy-2-oxoglutarate <=> Oxaloacetate + L-erythro-4-Hydroxyglutamate (R05053, EC 2.6.1.21). Catalysed by D-alanine transaminase: ETW23_17055.
* L-1-Pyrroline-3-hydroxy-5-carboxylate => L-erythro-4-Hydroxyglutamate. L-1-Pyrroline-3-hydroxy-5-carboxylate + NAD+ + 2 H2O <=> L-erythro-4-Hydroxyglutamate + NADH + H+ (R04444, EC 1.2.1.88). Catalysed by RHH-type transcriptional regulator, proline utilization regulon repressor / proline dehydrogenase / delta 1-pyrroline-5-carboxylate dehydrogenase: putA.
* L-1-Pyrroline-3-hydroxy-5-carboxylate => L-erythro-4-Hydroxyglutamate. L-1-Pyrroline-3-hydroxy-5-carboxylate + NADP+ + 2 H2O <=> L-erythro-4-Hydroxyglutamate + NADPH + H+ (R04445, EC 1.2.1.88). Catalysed by RHH-type transcriptional regulator, proline utilization regulon repressor / proline dehydrogenase / delta 1-pyrroline-5-carboxylate dehydrogenase: putA.
* L-Proline <=> D-Proline (R01255, EC 5.1.1.4). Catalysed by proline racemase: ETW23_05580.
* L-Ornithine <=> L-Proline. L-Ornithine <=> L-Proline + Ammonia (R00671, EC 4.3.1.12). Catalysed by ornithine cyclodeaminase: ETW23_09640.
* Peptide => L-Proline. Peptide + H2O <=> L-Proline + Peptide (R00135, EC 3.4.11.5). Catalysed by proline iminopeptidase: pip (ETW23_20410).
* cis-3-Hydroxy-L-proline => 1-Pyrroline-2-carboxylate. cis-3-Hydroxy-L-proline <=> 1-Pyrroline-2-carboxylate + H2O (R11625, EC 4.2.1.171). Catalysed by cis-L-3-hydroxyproline dehydratase: ETW23_15635, ETW23_15645, ETW23_22605.

The pathway described above: Arginine and proline metabolism - Leisingera sp. NJS201
KEGG pathway lev00330
Class: Metabolism > Amino acid metabolism

[Modules complete in this genome]
* Polyamine biosynthesis, arginine => ornithine => putrescine (M00134)
* Proline biosynthesis, glutamate => proline (M00015)
* Proline degradation, proline => glutamate (M00970)
